Cardiolipin Biosynthesis CL(18:1(9Z)/18:0/20:4(5Z,8Z,11Z,14Z)/16:0) (SMP0652644)

Organism: Rattus norvegicus
Category: Metabolite Pathway / Metabolic
Propagated by homology from SMP0214518

Summary
Cardiolipin (CL) is an important component of the inner mitochondrial membrane where it constitutes about 20% of the total lipid composition. It is essential for the optimal function of numerous enzymes that are involved in mitochondrial energy metabolism (Wikipedia). Cardiolipin biosynthesis occurs mainly in the mitochondria, but there also exists an alternative synthesis route for CDP-diacylglycerol that takes place in the endoplasmic reticulum. This second route may supplement this pathway. All membrane-localized enzymes are coloured dark green in the image. First, dihydroxyacetone phosphate (or glycerone phosphate) from glycolysis is used by the cytosolic enzyme glycerol-3-phosphate dehydrogenase [NAD(+)] to synthesize sn-glycerol 3-phosphate. Second, the mitochondrial outer membrane enzyme glycerol-3-phosphate acyltransferase esterifies an acyl-group to the sn-1 position of sn-glycerol 3-phosphate to form 1-acyl-sn-glycerol 3-phosphate (lysophosphatidic acid or LPA). Third, the enzyme 1-acyl-sn-glycerol-3-phosphate acyltransferase converts LPA into phosphatidic acid (PA or 1,2-diacyl-sn-glycerol 3-phosphate) by esterifying an acyl-group to the sn-2 position of the glycerol backbone. PA is then transferred to the inner mitochondrial membrane to continue cardiolipin synthesis. Fourth, magnesium-dependent phosphatidate cytidylyltransferase catalyzes the conversion of PA into CDP-diacylglycerol. Fifth, CDP-diacylglycerol--glycerol-3-phosphate 3-phosphatidyltransferase synthesizes phosphatidylglycerophosphate (PGP). Sixth, phosphatidylglycerophosphatase and protein-tyrosine phosphatase dephosphorylates PGP to form phosphatidylglycerol (PG). Last, cardiolipin synthase catalyzes the synthesis of cardiolipin by transferring a phosphatidyl group from a second CDP-diacylglycerol to PG. It requires a divalent metal cation cofactor.

References
PMID 15057822, PMID 22673903, PMID 15489334, PMID 15632090